One subsystem of ModelinRefCondition_dgdg182_9_12_c (bgoli/cbmpy-dev), a genome-scale metabolic model of an organism or community that the file does not name: 5 reactions.
The model file names no subsystems; reactions are grouped by the subsystem or pathway that their identifiers have in BiGG, VMH, KEGG or MetaCyc, so a group may be only a fragment of its pathway.

reaction | equation | compartment | EC | gene rule | PMID
2-dehydro-3-deoxy-phosphogluconate aldolase | 4-Hydroxy-2-oxoglutarate <=> Pyruvate + Glyoxylate | cytosol | 4.1.3.16, 4.1.3.42 | - | -
serine-glyoxilate aminotransferase | Glyoxylate + L-Serine <=> Glycine + Hydroxypyruvate | cytosol | 2.6.1.45 | - | -
glyoxylate dehydrogenase | O2 + H2O + Glyoxylate <=> H+ + Hydrogen peroxide + Oxalate | cytosol | 1.2.3.5 | - | -
Glycolate oxidase | O2 + Glycolate => Hydrogen peroxide + Glyoxylate | cytosol | 1.1.3.15 | - | -
Formate Dehydrogenase (ferrocytochrome c6) (periplasm) | 2 Ferricytochrome c6 [periplasm] + Formate [cytosol] => H+ [cytosol] + CO2 [cytosol] + 2 Ferrocytochrome c6 [periplasm] | several | - | - | -

Subsystem: Glyoxylate and dicarboxylate metabolism